fatty acid beta-oxidation II (peroxisome) in Veillonella dispar
Subsystem of 39778.224 (emmamglass/Bacterial_Pathogens_GENRE_Database), a genome-scale metabolic model of Veillonella dispar. It holds 3 reactions and 2 genes.
The model file names no subsystems; reactions are grouped by the subsystem or pathway that their identifiers have in BiGG, VMH, KEGG or MetaCyc, so a group may be only a fragment of its pathway.
Gene identifiers with a prefix, such as ctc:CTC_01387, appear to be sequence matches in KEGG and can belong to other species.

1. Acyl-Coa Oxidase, EC 1.3.3.6
   Hexanoyl-CoA + O2 -> (2E)-Hexenoyl-CoA + H2O2  (cytosol)
   Genes: ctc:CTC_01387 or dalk:DSCA_58830

2. Acyl-Coa Oxidase, EC 1.3.3.6
   Myristoyl-CoA + O2 -> (2E)-Tetradecenoyl-CoA + H2O2  (cytosol)
   Genes: dalk:DSCA_58830

3. Acyl-Coa Oxidase, EC 1.3.3.6
   O2 + Palmitoyl-CoA -> (2E)-Hexadecenoyl-CoA + H2O2  (cytosol)
   Genes: dalk:DSCA_58830

Genes: ctc:CTC_01387, dalk:DSCA_58830